iCyp752 (Fxe/biomodels): genome-scale metabolic model of an organism or community that the file does not name
File iCyp752.xml in the GitHub repository Fxe/biomodels.

The model has 1172 reactions, 1133 metabolites and 752 genes. Metabolites by compartment: cytosol 987, periplasm 72, extracellular 57, thylakoid Lumen 9, carboxysome 8.
The model file names no subsystems; reactions are grouped by the subsystem or pathway that their identifiers have in BiGG, VMH, KEGG or MetaCyc, so a group may be only a fragment of its pathway.

Subsystems (reactions, genes):
- Reactions with no subsystem: 264, 155
- Transport: 119, 87
- Pyrimidine metabolism: 56, 31
- Exchange and demand reactions: 56, 0
- Porphyrin and chlorophyll metabolism: 54, 49
- Purine metabolism: 53, 43
- Fatty acid biosynthesis: 38, 22
- Arginine and proline metabolism: 21, 16
- Aminoacyl-tRNA biosynthesis: 19, 23
- Glycolysis / Gluconeogenesis: 18, 20
- Metabolism of xenobiotics by cytochrome P450: 18, 3
- Alanine, aspartate and glutamate metabolism: 17, 18
- Amino sugar and nucleotide sugar metabolism: 17, 13
- Phenylalanine, tyrosine and tryptophan biosynthesis: 17, 16
- Carotenoid biosynthesis: 16, 6
- Folate biosynthesis: 16, 18
- Valine, leucine and isoleucine biosynthesis: 16, 10
- Cysteine and methionine metabolism: 15, 14
- Terpenoid backbone biosynthesis: 14, 9
- Glycine, serine and threonine metabolism: 13, 14
- Nicotinate and nicotinamide metabolism: 13, 13
- Pentose phosphate pathway: 13, 14
- Glyoxylate and dicarboxylate metabolism: 12, 18
- Histidine metabolism: 12, 12
- Oxidative Phosphorylation: 12, 36
- Photosynthesis: 11, 56
- Ubiquinone and other terpenoid-quinone biosynthesis: 11, 16
- Pantothenate and CoA biosynthesis: 10, 9
- Pyruvate metabolism: 9, 11
- Lysine biosynthesis: 9, 8
- Riboflavin metabolism: 9, 5
- Tryptophan metabolism: 9, 5
- Glutathione metabolism: 8, 9
- One carbon pool by folate: 8, 7
- Starch and sucrose metabolism: 8, 6
- Flavonoid biosynthesis: 7, 1
- Streptomycin biosynthesis: 6, 8
- Carbon fixation in photosynthetic organisms: 6, 9
- Fructose and mannose metabolism: 6, 8
- Glycerophospholipid metabolism: 5, 4
- Vitamin B6 metabolism: 5, 4
- Galactose metabolism: 4, 4
- Citrate cycle (TCA cycle): 4, 5
- Lipopolysaccharide biosynthesis: 4, 4
- Nitrogen metabolism: 4, 6
- Thiamine metabolism: 4, 4
- Inositol phosphate metabolism: 4, 4
- Tyrosine metabolism: 4, 2
- Biotin metabolism: 3, 3
- D-Glutamine and D-glutamate metabolism: 3, 3
- Glycerolipid metabolism: 3, 3
- Methane metabolism: 3, 4
- Peptidoglycan biosynthesis: 3, 3
- Sulfur metabolism: 3, 3
- Valine, leucine and isoleucine degradation: 3, 1
- Arachidonic acid metabolism: 3, 2
- D-Alanine metabolism: 2, 2
- beta-Alanine metabolism: 2, 2
- Lysine degradation: 2, 2
- Propanoate metabolism: 2, 2
- Taurine and hypotaurine metabolism: 2, 2
- Pentose and glucuronate interconversions: 2, 1
- Sesquiterpenoid and triterpenoid biosynthesis: 2, 1
- Phenylalanine metabolism: 2, 4
- Transport, extracellular: 2, 3
- arsenic detoxification (mammals): 2, 2
- Fatty Acid Degradation: 2, 1
- tetrahydropteridine recycling: 2, 1
- long-chain fatty acid activation: 2, 12
- Butirosin and neomycin biosynthesis: 2, 1
- Sphingolipid metabolism: 2, 1
- C4 photosynthetic carbon assimilation cycle, NAD-ME type: 2, 0
- glycerol degradation I: 2, 0
- Butanoate metabolism: 2, 1
- Carbon fixation pathways in prokaryotes: 1, 2
- superpathway of chorismate metabolism: 1, 2
- hydrogen oxidation II (aerobic, NAD): 1, 5
- hydrogen oxidation III (anaerobic, NADP): 1, 5
- L-lysine biosynthesis I: 1, 1
- superoxide radicals degradation: 1, 1
- (aminomethyl)phosphonate degradation: 1, 1
- pentose phosphate pathway (oxidative branch) I: 1, 1
- iron reduction and absorption: 1, 1
- beta-alanine biosynthesis II: 1, 1
- UREA CYCLE: 1, 2
- pyruvate fermentation to ethanol II: 1, 1
- Glycogen and sucrose metabolism: 1, 1
- rubber biosynthesis: 1, 1
- superpathway of ergosterol biosynthesis I: 1, 1
- arsenate detoxification IV (mycothiol): 1, 1
- NAD de novo biosynthesis IV (anaerobic): 1, 1
- vancomycin resistance I: 1, 1
- Vitamin B12 metabolism: 1, 1
- Polyprenyl Metabolism: 1, 1
- octane oxidation: 1, 12
- superpathway of fatty acid biosynthesis II (plant): 1, 12
- fatty acid salvage: 1, 12
- Drug metabolism - other enzymes: 1, 1
- erythro-tetrahydrobiopterin biosynthesis I: 1, 1
- phenylmercury acetate degradation: 1, 1
- Drug metabolism - cytochrome P450: 1, 3
- succinoglycan biosynthesis: 1, 4
- Penicillin and cephalosporin biosynthesis: 1, 1
- N-Glycan biosynthesis: 1, 2
- lactose degradation II: 1, 1
- Glycosphingolipid biosynthesis - ganglio series: 1, 1
- Selenocompound metabolism: 1, 1
- Linoleic acid metabolism: 1, 1
- Transport, Outer Membrane: 1, 0
- Inorganic Ion Transport and Metabolism: 1, 0
- Transport, periplasmatic: 1, 0
- TCA cycle IV (2-oxoglutarate decarboxylase): 1, 1

Biomass reaction Biomass Formation Dark Phase: 30 H2O + 0.01592 NAD + 0.0005083 NADH + 30.1208 ATP + 0.001715 AMP + 1.286e-05 NADP + 0.0007349 NADPH + 0.14358 L-Alanyl-tRNA + 0.0727646 Asn-tRNA(Asn) + 0.0742772 L-Aspartyl-tRNA(Asp) + 0.01531 UDP-glucose + 0.120776 UTP + 0.074024 CTP + 0.033728 TTP + 0.003736 Acetyl-CoA + 0.008573 CoA + 0.0504848 L-Arginyl-tRNA + 0.0765566 L-Prolyl-tRNA(Pro) + 0.001041 FAD + 0.001408 Succinyl-CoA + 0.0160947 L-Cysteinyl-tRNA(Cys) + 0.0260067 L-Methionyl-tRNA + 0.001076 10-Formyltetrahydrofolate + 0.074024 GTP + 0.001076 5-10-Methylenetetrahydrofolate + 0.0695168 Gln-tRNA(Gln) + 0.0878717 L-Glutamyl-tRNA-Glu + 0.166772 Glycyl-tRNA(Gly) + 0.118381 L-Seryl-tRNA(Ser) + 0.0942921 L-Threonyl-tRNA(Thr) + 0.0238794 L-Histidyl-tRNA(His) + 0.000108673 1,2-Diacyl-3-beta-D-galactosyl-sn-glycerol (n-C14) + 2.2416e-05 Digalactosyl-diacylglycerol(n-C14) + 0.000999789 1,2-Diacyl-3-beta-D-galactosyl-sn-glycerol (n-C16) + 0.000206227 Digalactosyl-diacylglycerol(n-C16) + 0.000152142 1,2-Diacyl-3-beta-D-galactosyl-sn-glycerol (n-C16:1) + 3.13824e-05 Digalactosyl-diacylglycerol(n-C16:1) + 2.17345e-05 1,2-Diacyl-3-beta-D-galactosyl-sn-glycerol (n-C18:0) + 4.4832e-06 Digalactosyl-diacylglycerol(n-C18:0) + 8.69382e-05 1,2-Diacyl-3-beta-D-galactosyl-sn-glycerol (n-C18:1) + 1.79328e-05 Digalactosyl-diacylglycerol(n-C18:1) + 0.000108673 1,2-Diacyl-3-beta-D-galactosyl-sn-glycerol (n-C18:2) + 2.2416e-05 Digalactosyl-diacylglycerol(n-C18:2) + 0.000695505 1,2-Diacyl-3-beta-D-galactosyl-sn-glycerol (n-C18:3) + 0.000143462 Digalactosyl-diacylglycerol(n-C18:3) + 2.97684e-05 Phosphatidylglycerol (dioctadec-9-12-dienoyl, n-C18:2) + 0.000190518 Phosphatidylglycerol (dioctadec-9-12-15-trienoyl, n-C18:3) + 2.97684e-05 Phosphatidylglycerol ditetradecanoyl + 0.00027387 Phosphatidylglycerol dihexadecanoyl + 4.16758e-05 Phosphatidylglycerol dihexadec-9-enoyl + 5.95369e-06 Phosphatidylglycerol dioctadecanoyl + 2.38147e-05 Phosphatidylglycerol dioctadec-11-enoyl + 0.0746985 L-Lysyl-tRNA + 0.292671 dTDP-rhamnose + 0.000580869 Chlorophyll a + 0.000308517 (3Z)-Phycocyanobilin + 0.033728 dATP + 0.020672 dCTP + 0.020672 dGTP + 0.4114 Glycogen + 0.0354079 L-Tyrosyl-tRNA(Tyr) + 0.0488713 L-Phenylalanyl-tRNA(Phe) + 0.013654 L-Tryptophanyl-tRNA(Trp) + 0.111643 L-Isoleucyl-tRNA(Ile) + 0.164565 L-Leucyl-tRNA + 0.101207 L-Valyl-tRNA(Val) + 0.000657139 beta-Carotene + 0.000310088 Zeaxanthin + 0.000232391 (3R,2'S)-Myxol 2'-(2,4-di-O-methyl-alpha-L-fucoside) + 0.08798 Cyanophycin dimer + 1.84708e-05 Sulfoquinovosyldiacylglycerol (n-C14:0) + 0.000169931 Sulfoquinovosyldiacylglycerol (n-C16:0) + 2.58591e-05 Sulfoquinovosyldiacylglycerol (n-C16:1) + 3.69415e-06 Sulfoquinovosyldiacylglycerol (n-C18:0) + 1.47766e-05 Sulfoquinovosyldiacylglycerol (n-C18:1) + 1.84708e-05 Sulfoquinovosyldiacylglycerol (n-C18:2) + 0.000118213 Sulfoquinovosyldiacylglycerol (n-C18:3) + 0.000320229 Echinenone => 30 ADP + 30 Phosphate + 0.14358 tRNA(Ala) + 0.0727646 tRNA(Asn) + 0.0742772 tRNA(Asp) + 0.0504848 tRNA(Arg) + 0.0765566 tRNA(Pro) + 0.0160947 tRNA(Cys) + 0.0260067 tRNA(Met) + 0.0695168 tRNA(Gln) + 0.0878717 tRNA-Glu + 0.166772 tRNA(Gly) + 0.118381 tRNA(Ser) + 0.0942921 tRNA(Thr) + 0.0238794 tRNA(His) + 0.0746985 tRNA(Lys) + 0.0354079 tRNA(Tyr) + 0.0488713 tRNA(Phe) + 0.013654 tRNA(Trp) + 0.111643 tRNA(Ile) + 0.164565 tRNA(Leu) + 0.101207 tRNA(Val)

Biomass reaction Biomass Formation Dark Phase: 30 H2O + 0.01592 NAD + 0.0005083 NADH + 30.1208 ATP + 0.001715 AMP + 1.286e-05 NADP + 0.0007349 NADPH + 0.273906 L-Alanyl-tRNA + 0.138812 Asn-tRNA(Asn) + 0.141698 L-Aspartyl-tRNA(Asp) + 0.01531 UDP-glucose + 0.120776 UTP + 0.074024 CTP + 0.033728 TTP + 0.003736 Acetyl-CoA + 0.008573 CoA + 0.0963094 L-Arginyl-tRNA + 0.146046 L-Prolyl-tRNA(Pro) + 0.001041 FAD + 0.001408 Succinyl-CoA + 0.0307037 L-Cysteinyl-tRNA(Cys) + 0.0496129 L-Methionyl-tRNA + 0.001076 10-Formyltetrahydrofolate + 0.074024 GTP + 0.001076 5-10-Methylenetetrahydrofolate + 0.132617 Gln-tRNA(Gln) + 0.167632 L-Glutamyl-tRNA-Glu + 0.318149 Glycyl-tRNA(Gly) + 0.225835 L-Seryl-tRNA(Ser) + 0.17988 L-Threonyl-tRNA(Thr) + 0.0455546 L-Histidyl-tRNA(His) + 0.000108673 1,2-Diacyl-3-beta-D-galactosyl-sn-glycerol (n-C14) + 2.2416e-05 Digalactosyl-diacylglycerol(n-C14) + 0.000999789 1,2-Diacyl-3-beta-D-galactosyl-sn-glycerol (n-C16) + 0.000206227 Digalactosyl-diacylglycerol(n-C16) + 0.000152142 1,2-Diacyl-3-beta-D-galactosyl-sn-glycerol (n-C16:1) + 3.13824e-05 Digalactosyl-diacylglycerol(n-C16:1) + 2.17345e-05 1,2-Diacyl-3-beta-D-galactosyl-sn-glycerol (n-C18:0) + 4.4832e-06 Digalactosyl-diacylglycerol(n-C18:0) + 8.69382e-05 1,2-Diacyl-3-beta-D-galactosyl-sn-glycerol (n-C18:1) + 1.79328e-05 Digalactosyl-diacylglycerol(n-C18:1) + 0.000108673 1,2-Diacyl-3-beta-D-galactosyl-sn-glycerol (n-C18:2) + 2.2416e-05 Digalactosyl-diacylglycerol(n-C18:2) + 0.000695505 1,2-Diacyl-3-beta-D-galactosyl-sn-glycerol (n-C18:3) + 0.000143462 Digalactosyl-diacylglycerol(n-C18:3) + 2.97684e-05 Phosphatidylglycerol (dioctadec-9-12-dienoyl, n-C18:2) + 0.000190518 Phosphatidylglycerol (dioctadec-9-12-15-trienoyl, n-C18:3) + 2.97684e-05 Phosphatidylglycerol ditetradecanoyl + 0.00027387 Phosphatidylglycerol dihexadecanoyl + 4.16758e-05 Phosphatidylglycerol dihexadec-9-enoyl + 5.95369e-06 Phosphatidylglycerol dioctadecanoyl + 2.38147e-05 Phosphatidylglycerol dioctadec-11-enoyl + 0.142502 L-Lysyl-tRNA + 0.292671 dTDP-rhamnose + 0.00119755 Chlorophyll a + 0.000911914 (3Z)-Phycocyanobilin + 0.033728 dATP + 0.020672 dCTP + 0.020672 dGTP + 0.4114 Glycogen + 0.0675473 L-Tyrosyl-tRNA(Tyr) + 0.0932313 L-Phenylalanyl-tRNA(Phe) + 0.0260477 L-Tryptophanyl-tRNA(Trp) + 0.21298 L-Isoleucyl-tRNA(Ile) + 0.31394 L-Leucyl-tRNA + 0.193071 L-Valyl-tRNA(Val) + 0.000864265 beta-Carotene + 0.000407825 Zeaxanthin + 0.000305639 (3R,2'S)-Myxol 2'-(2,4-di-O-methyl-alpha-L-fucoside) + 0.08798 Cyanophycin dimer + 1.84708e-05 Sulfoquinovosyldiacylglycerol (n-C14:0) + 0.000169931 Sulfoquinovosyldiacylglycerol (n-C16:0) + 2.58591e-05 Sulfoquinovosyldiacylglycerol (n-C16:1) + 3.69415e-06 Sulfoquinovosyldiacylglycerol (n-C18:0) + 1.47766e-05 Sulfoquinovosyldiacylglycerol (n-C18:1) + 1.84708e-05 Sulfoquinovosyldiacylglycerol (n-C18:2) + 0.000118213 Sulfoquinovosyldiacylglycerol (n-C18:3) + 0.000421163 Echinenone => 30 ADP + 30 Phosphate + 0.273906 tRNA(Ala) + 0.138812 tRNA(Asn) + 0.141698 tRNA(Asp) + 0.0963094 tRNA(Arg) + 0.146046 tRNA(Pro) + 0.0307037 tRNA(Cys) + 0.0496129 tRNA(Met) + 0.132617 tRNA(Gln) + 0.167632 tRNA-Glu + 0.318149 tRNA(Gly) + 0.225835 tRNA(Ser) + 0.17988 tRNA(Thr) + 0.0455546 tRNA(His) + 0.142502 tRNA(Lys) + 0.0675473 tRNA(Tyr) + 0.0932313 tRNA(Phe) + 0.0260477 tRNA(Trp) + 0.21298 tRNA(Ile) + 0.31394 tRNA(Leu) + 0.193071 tRNA(Val)